One subsystem of AGORA2 Escherichia coli EC1866, a genome-scale metabolic model of Escherichia coli EC1866, version 2.01: 24 reactions and 35 genes.

1. aconitase (half-reaction A, Citrate hydro-lyase), EC 4.2.1.3
   Citrate <=> cis-Aconitate + Water  (cytosol)
   Genes: ECEC1866_RS00805 or (ECEC1866_RS17980 and ECEC1866_RS17980)

2. aconitase (half-reaction B, Isocitrate hydro-lyase), EC 4.2.1.3
   cis-Aconitate + Water <=> Isocitrate  (cytosol)
   Genes: ECEC1866_RS00805 or (ECEC1866_RS17980 and ECEC1866_RS17980)

3. isocitrate dehydrogenase NAD irreversible
   Isocitrate + Nicotinamide adenine dinucleotide => 2-Oxoglutarate + Carbon dioxide + Nicotinamide adenine dinucleotide - reduced  (cytosol)

4. 2-oxoglutarate dehydrogenase, EC 1.2.4.2
   2-Oxoglutarate + proton + Thiamine diphosphate => 3-Carboxy-1-hydroxypropyl-ThPP + Carbon dioxide  (cytosol)
   Genes: 1005551.3.5268_13.peg or 1005551.3.587_11.peg or 1005551.3.588_12.peg

5. 3-Carboxy-1-hydroxypropyl-ThPP:lipoamide, EC 1.2.4.2
   3-Carboxy-1-hydroxypropyl-ThPP + lipoamide <=> S-Succinyldihydrolipoamide + Thiamine diphosphate  (cytosol)
   Genes: 1005551.3.5268_13.peg or 1005551.3.587_11.peg or 1005551.3.588_12.peg

6. Isocitrate Dehydrogenase (NADP), EC 1.1.1.42
   Isocitrate + Nicotinamide adenine dinucleotide phosphate => 2-Oxoglutarate + Carbon dioxide + Nicotinamide adenine dinucleotide phosphate - reduced  (cytosol)
   Genes: 1005551.3.1318_7.peg

7. Isocitrate lyase, EC 4.1.3.1
   Isocitrate => glyoxylate + Succinate  (cytosol)
   Genes: 1005551.3.4773_41.peg

8. succinate dehydrogenase
   Flavin adenine dinucleotide oxidized + Succinate => Flavin adenine dinucleotide reduced + Fumarate  (cytosol)

9. fumarate reductase, EC 1.3.99.1
   Fumarate + Menaquinol 8 => Menaquinone 8 + Succinate  (cytosol)
   Genes: 1005551.3.4950_24.peg

10. succinate dehydrogenase (irreversible) (menaquinone8)
   Menaquinone 8 + Succinate => Fumarate + Menaquinol 8  (cytosol)
   Genes: 1005551.3.582_29.peg or 1005551.3.583_33.peg

11. fumarate reductase, EC 1.3.99.1
   2-Demethylmenaquinol 8 + Fumarate => 2-Demethylmenaquinone 8 + Succinate  (cytosol)
   Genes: 1005551.3.4950_24.peg

12. succinate dehydrogenase (irreversible), EC 1.3.5.2
   Ubiquinone-8 + Succinate => Fumarate + Ubiquinol-8  (cytosol)
   Genes: 1005551.3.582_29.peg or 1005551.3.583_33.peg

13. fumarate reductase, EC 1.3.99.1
   Fumarate + Ubiquinol-8 => Ubiquinone-8 + Succinate  (cytosol)

14. succinyl-CoA synthetase (ADP-forming), EC 6.2.1.5
   ATP + Coenzyme A + Succinate <=> ADP + hydrogenphosphate + Succinyl-CoA  (cytosol)
   Genes: 1005551.3.589_21.peg or 1005551.3.590_20.peg

15. succinyl-CoA:enzyme N6-(dihydrolipoyl)lysine S-succinyltransferase, irreversible
   dihydrolipoamide + Succinyl-CoA => S-Succinyldihydrolipoamide + Coenzyme A  (cytosol)
   Genes: 1005551.3.5268_13.peg or 1005551.3.587_11.peg or 1005551.3.588_12.peg

16. Fumarase, EC 4.2.1.2
   Fumarate + Water <=> L-malate  (cytosol)
   Genes: 1005551.3.1880_36.peg or 1005551.3.1881_34.peg or 1005551.3.4918_35.peg or 1005551.3.4936_36.peg or 1005551.3.594_37.peg

17. (S)-Malate:FAD oxidoreductase, irreversible
   Flavin adenine dinucleotide oxidized + L-malate => Flavin adenine dinucleotide reduced + Oxaloacetate  (cytosol)
   Genes: WP_000758066.1 or ECEC1866_RS12515

18. Malate Dehydrogenase, EC 1.1.1.299, 1.1.1.37
   L-malate + Nicotinamide adenine dinucleotide <=> proton + Nicotinamide adenine dinucleotide - reduced + Oxaloacetate  (cytosol)
   Genes: 1005551.3.3874_38.peg

19. ITP oxaloacetate carboxy lyase adding ITP phosphoenolpyruvate forming, irreversible
   ITP(3-) + Oxaloacetate => Carbon dioxide + IDP(3-) + Phosphoenolpyruvate  (cytosol)
   Genes: ECEC1866_RS05180

20. Oxaloacetate synthase, reversible, EC 2.3.3.1, 2.3.3.3, 4.1.3.7
   Citrate + Coenzyme A + proton <=> Acetyl-CoA + Water + Oxaloacetate  (cytosol)
   Genes: 1005551.3.579.peg

21. phosphoenolpyruvate carboxykinase, EC 4.1.1.49
   ATP + Oxaloacetate => ADP + Carbon dioxide + Phosphoenolpyruvate  (cytosol)
   Genes: ECEC1866_RS06505

22. malic enzyme (NAD), EC 1.1.1.38
   L-malate + Nicotinamide adenine dinucleotide => Carbon dioxide + Nicotinamide adenine dinucleotide - reduced + Pyruvate  (cytosol)
   Genes: ECEC1866_RS17210 or WP_000433455.1

23. Citrate Lyase, EC 4.1.3.6
   Citrate => Acetate + Oxaloacetate  (cytosol)
   Genes: ECEC1866_RS23150 or ECEC1866_RS23155 or ECEC1866_RS23145

24. succinate dehyrdogenase, EC 1.3.99.1
   Flavin adenine dinucleotide reduced + Ubiquinone-8 <=> Flavin adenine dinucleotide oxidized + Ubiquinol-8  (cytosol)
   Genes: ((ECEC1866_RS02285 or ECEC1866_RS22690) and (WP_000775540.1 or ECEC1866_RS02280 or ECEC1866_RS22695)) or ECEC1866_RS22705 or ECEC1866_RS22700

Genes: 1005551.3.5268_13.peg, 1005551.3.587_11.peg, 1005551.3.588_12.peg, ECEC1866_RS00805, ECEC1866_RS17980, ECEC1866_RS23150, ECEC1866_RS23155, ECEC1866_RS23145, 1005551.3.4950_24.peg, 1005551.3.1880_36.peg, 1005551.3.1881_34.peg, 1005551.3.4918_35.peg, 1005551.3.4936_36.peg, 1005551.3.594_37.peg, 1005551.3.1318_7.peg, 1005551.3.4773_41.peg, WP_000758066.1, ECEC1866_RS12515, 1005551.3.3874_38.peg, ECEC1866_RS17210, WP_000433455.1, ECEC1866_RS05180, 1005551.3.579.peg, ECEC1866_RS06505, ECEC1866_RS02285, ECEC1866_RS22690, WP_000775540.1, ECEC1866_RS02280, ECEC1866_RS22695, ECEC1866_RS22705, ECEC1866_RS22700, 1005551.3.582_29.peg, 1005551.3.583_33.peg, 1005551.3.589_21.peg, 1005551.3.590_20.peg

Subsystem: Citric acid cycle